One subsystem of Lactobacillus salivarius strain AH4231 (Tjmoutinho/Lactobacillus), a genome-scale metabolic model of Ligilactobacillus salivarius: 13 reactions and 16 genes.
The model file names no subsystems; reactions are grouped by the subsystem or pathway that their identifiers have in BiGG, VMH, KEGG or MetaCyc, so a group may be only a fragment of its pathway.

reaction | equation | compartment | EC | gene rule | PMID
UDPglucose 4-epimerase | UDP-glucose <-> UDP-galactose | cytosol | 5.1.3.2 | 1624__SBML_DOTGSBML_DOT__peg_._1548 or 1624__SBML_DOTGSBML_DOT__peg_._291 or 1624__SBML_DOTGSBML_DOT__peg_._993 | -
UDP-D-galactopyranose furanomutase | UDP-galactose <-> UDP-D-galacto-1,4-furanose | cytosol | 5.4.99.9 | 1624__SBML_DOTGSBML_DOT__peg_._1579 | -
UTP:alpha-D-galactose-1-phosphate uridylyltransferase | UTP + D-Galactose 1-phosphate <-> PPi + UDP-galactose | cytosol | 2.7.7.10 | 1624__SBML_DOTGSBML_DOT__peg_._1071 or 1624__SBML_DOTGSBML_DOT__peg_._292 | -
Galactitol-1-phosphate:NAD oxidoreductase | NAD + Galactitol 1-phosphate <-> NADH + H+ + D-Tagatose 6-phosphate | cytosol | 1.1.1.-, 1.1.1.251 | (1624__SBML_DOTGSBML_DOT__peg_._2040 or 1624__SBML_DOTGSBML_DOT__peg_._2041) or (1624__SBML_DOTGSBML_DOT__peg_._2040 or 1624__SBML_DOTGSBML_DOT__peg_._2041) | -
UTP:D-Tagatose 6-phosphate 1-phosphotransferase | UTP + D-Tagatose 6-phosphate <-> UDP + H+ + D-Tagatose 1,6-biphosphate | cytosol | 2.7.1.11 | 1624__SBML_DOTGSBML_DOT__peg_._1687 or 1624__SBML_DOTGSBML_DOT__peg_._423 | -
CTP:D-Tagatose 6-phosphate 1-phosphotransferase | CTP + D-Tagatose 6-phosphate <-> H+ + CDP + D-Tagatose 1,6-biphosphate | cytosol | 2.7.1.11 | 1624__SBML_DOTGSBML_DOT__peg_._1687 or 1624__SBML_DOTGSBML_DOT__peg_._423 | -
ATP:D-tagatose-6-phosphate 1-phosphotransferase | ATP + D-Tagatose 6-phosphate <-> ADP + H+ + D-Tagatose 1,6-biphosphate | cytosol | 2.7.1.11, 2.7.1.144, 2.7.1.56 | 1624__SBML_DOTGSBML_DOT__peg_._38 or 1624__SBML_DOTGSBML_DOT__peg_._875 or (1624__SBML_DOTGSBML_DOT__peg_._1687 or 1624__SBML_DOTGSBML_DOT__peg_._423) or 1624__SBML_DOTGSBML_DOT__peg_._290 | -
ITP:D-Tagatose 6-phosphate 1-phosphotransferase | ITP + D-Tagatose 6-phosphate <-> H+ + IDP + D-Tagatose 1,6-biphosphate | cytosol | 2.7.1.11 | 1624__SBML_DOTGSBML_DOT__peg_._1687 or 1624__SBML_DOTGSBML_DOT__peg_._423 | -
a-galactosidase (stachyose) | H2O + Stachyose -> Galactose + Melitose | cytosol | 3.2.1.22 | 1624__SBML_DOTGSBML_DOT__peg_._1043 or 1624__SBML_DOTGSBML_DOT__peg_._1044 or 1624__SBML_DOTGSBML_DOT__peg_._293 | -
melibiose galactohydrolase | H2O + Melibiose <-> D-Glucose + Galactose | cytosol | 3.2.1.22 | 1624__SBML_DOTGSBML_DOT__peg_._1043 or 1624__SBML_DOTGSBML_DOT__peg_._1044 or 1624__SBML_DOTGSBML_DOT__peg_._293 | -
ATP:D-galactose 1-phosphotransferase | ATP + Galactose <-> ADP + H+ + D-Galactose 1-phosphate | cytosol | 2.7.1.6 | 1624__SBML_DOTGSBML_DOT__peg_._290 | -
Raffinose galactohydrolase | H2O + Melitose -> Sucrose + Galactose | cytosol | 3.2.1.22 | 1624__SBML_DOTGSBML_DOT__peg_._1043 or 1624__SBML_DOTGSBML_DOT__peg_._1044 or 1624__SBML_DOTGSBML_DOT__peg_._293 | -
rxn03838 | H2O + Manninotriose -> Galactose + Melibiose | cytosol | 3.2.1.22 | 1624__SBML_DOTGSBML_DOT__peg_._1043 or 1624__SBML_DOTGSBML_DOT__peg_._1044 or 1624__SBML_DOTGSBML_DOT__peg_._293 | -

Subsystem: Galactose metabolism